Cardiolipin Biosynthesis CL(15:0/15:0/18:2(9Z,12Z)/20:4(8Z,11Z,14Z,17Z)) (SMP0097738, PW098761)

Organism: Drosophila melanogaster
Category: Metabolic

Reactions and transport:
1. NADH + Dihydroxyacetone phosphate + Hydrogen Ion => NAD + Glycerol 3-phosphate; catalyst: Glycerol-3-phosphate dehydrogenase [NAD(+)], cytoplasmic (Gpdh)
2. Pentadecanoyl-CoA + Glycerol 3-phosphate => Coenzyme A + LPA(15:0/0:0); catalyst: BcDNA.GH07066 (mino)
3. Pentadecanoyl-CoA + LPA(15:0/0:0) => Coenzyme A + PA(15:0/15:0); catalyst: 1-acyl-sn-glycerol-3-phosphate acyltransferase (Agpat1)
4. Transport: PA(15:0/15:0) [Mitochondrial Outer Membrane] => PA(15:0/15:0) [Mitochondrial Inner Membrane]
5. Cytidine triphosphate + PA(15:0/15:0) => CDP-DG(15:0/15:0) + Pyrophosphate; catalyst: Phosphatidate cytidylyltransferase (CdsA-RA); EC 2.7.7.41
6. CDP-DG(15:0/15:0) + Glycerol 3-phosphate => Cytidine monophosphate + PGP(15:0/15:0); catalyst: CDP-diacylglycerol--glycerol-3-phosphate 3-phosphatidyltransferase (PL D); EC 2.7.8.5
7. Water + PGP(15:0/15:0) => PG(15:0/15:0) + Phosphate; catalyst: Phosphatidylglycerophosphatase and protein-tyrosine phosphatase 1 (PTPMT1)
8. PG(15:0/15:0) + CDP-DG(18:2(9Z,12Z)/20:4(8Z,11Z,14Z,17Z)) => Cytidine monophosphate + CL(15:0/15:0/18:2(9Z,12Z)/20:4(8Z,11Z,14Z,17Z)); catalyst: Probable cardiolipin synthase (CMP-forming) (CLS)

Linked pathways:
Glycolysis via Dihydroxyacetone phosphate

Proteins:
Phosphatidate cytidylyltransferase (CdsA-RA, B6IDT4); BcDNA.GH07066 (mino, Q9Y137); 1-acyl-sn-glycerol-3-phosphate acyltransferase (Agpat1, Q9VYJ4); Glycerol-3-phosphate dehydrogenase [NAD(+)], cytoplasmic (Gpdh, Q9VML0); CDP-diacylglycerol--glycerol-3-phosphate 3-phosphatidyltransferase (PL D, Q9VE36); Phosphatidylglycerophosphatase and protein-tyrosine phosphatase 1 (PTPMT1, Q9VCI6); Probable cardiolipin synthase (CMP-forming) (CLS, Q9VBN4)

Metabolites:
CDP-DG(15:0/15:0); CDP-DG(18:2(9Z,12Z)/20:4(8Z,11Z,14Z,17Z)); CL(15:0/15:0/18:2(9Z,12Z)/20:4(8Z,11Z,14Z,17Z)); Coenzyme A; Cytidine monophosphate; Cytidine triphosphate; Dihydroxyacetone phosphate; Glycerol 3-phosphate; Hydrogen Ion; LPA(15:0/0:0); NAD; NADH; PA(15:0/15:0); PG(15:0/15:0); PGP(15:0/15:0); Pentadecanoyl-CoA; Phosphate; Pyrophosphate; Water

Summary:
Cardiolipin (CL) is an important component of the inner mitochondrial membrane where it constitutes about 20% of the total lipid composition. It is essential for the optimal function of numerous enzymes that are involved in mitochondrial energy metabolism (Wikipedia). Cardiolipin biosynthesis occurs mainly in the mitochondria, but there also exists an alternative synthesis route for CDP-diacylglycerol that takes place in the endoplasmic reticulum. This second route may supplement this pathway. All membrane-localized enzymes are coloured dark green in the image. First, dihydroxyacetone phosphate (or glycerone phosphate) from glycolysis is used by the cytosolic enzyme glycerol-3-phosphate dehydrogenase [NAD(+)] to synthesize sn-glycerol 3-phosphate. Second, the mitochondrial outer membrane enzyme glycerol-3-phosphate acyltransferase esterifies an acyl-group to the sn-1 position of sn-glycerol 3-phosphate to form 1-acyl-sn-glycerol 3-phosphate (lysophosphatidic acid or LPA). Third, the enzyme 1-acyl-sn-glycerol-3-phosphate acyltransferase converts LPA into phosphatidic acid (PA or 1,2-diacyl-sn-glycerol 3-phosphate) by esterifying an acyl-group to the sn-2 position of the glycerol backbone. PA is then transferred to the inner mitochondrial membrane to continue cardiolipin synthesis. Fourth, magnesium-dependent phosphatidate cytidylyltransferase catalyzes the conversion of PA into CDP-diacylglycerol. Fifth, CDP-diacylglycerol--glycerol-3-phosphate 3-phosphatidyltransferase synthesizes phosphatidylglycerophosphate (PGP). Sixth, phosphatidylglycerophosphatase and protein-tyrosine phosphatase dephosphorylates PGP to form phosphatidylglycerol (PG). Last, cardiolipin synthase catalyzes the synthesis of cardiolipin by transferring a phosphatidyl group from a second CDP-diacylglycerol to PG. It requires a divalent metal cation cofactor.